One subsystem of Bacteroides_thetaiotaomicron_VPI-5482_SEED_model (Waschina/gapseqEval), a genome-scale metabolic model of Bacteroides thetaiotaomicron: 16 reactions and 28 genes.
The model file names no subsystems; reactions are grouped by the subsystem or pathway that their identifiers have in BiGG, VMH, KEGG or MetaCyc, so a group may be only a fragment of its pathway.

1. ATP:D-ribulose 5-phosphotransferase, EC 2.7.1.16, 2.7.1.47
   ATP + D-Ribulose <-> ADP + H+ + D-Ribulose5-phosphate  (cytosol_0)
   Genes: fig|226186.12.peg.349

2. L Arabinose aldose ketose isomerase, EC 5.3.1.4
   L-Arabinose <-> L-Ribulose  (cytosol_0)
   Genes: fig|226186.12.peg.350 or fig|226186.12.peg.371

3. ATP:L-ribulose 5-phosphotransferase, EC 2.7.1.16
   ATP + L-Ribulose <-> ADP + H+ + L-ribulose-5-phosphate  (cytosol_0)
   Genes: fig|226186.12.peg.349

4. L-ribulose-5-phosphate 4-epimerase, EC 5.1.3.4
   L-ribulose-5-phosphate <-> D-Xylulose5-phosphate  (cytosol_0)
   Genes: fig|226186.12.peg.352 or (fig|226186.12.peg.3664 or fig|226186.12.peg.453 or fig|226186.12.peg.436)

5. ATP:D-xylulose 5-phosphotransferase, EC 2.7.1.17
   ATP + D-Lyxulose <-> ADP + H+ + D-Xylulose5-phosphate  (cytosol_0)
   Genes: fig|226186.12.peg.4502 or fig|226186.12.peg.810

6. L-ribulose-5-phosphate 3-epimerase, EC 5.-.-.-, 5.1.3.1, 5.1.3.22
   L-ribulose-5-phosphate <-> L-Xylulose 5-phosphate  (cytosol_0)
   Genes: fig|226186.12.peg.3593 or fig|226186.12.peg.370 or fig|226186.12.peg.2896 or fig|226186.12.peg.3596 or fig|226186.12.peg.355

7. D xylose aldose ketose isomerase, EC 5.3.1.5
   Xylose <-> D-Lyxulose  (cytosol_0)
   Genes: fig|226186.12.peg.811 or fig|226186.12.peg.2186

8. D Galacturonate aldose ketose isomerase, EC 5.3.1.12
   D-Galacturonate <-> D-Tagaturonate  (cytosol_0)
   Genes: fig|226186.12.peg.839

9. D-Altronate:NAD+ 3-oxidoreductase, EC 1.1.1.58
   NAD + D-Altronate <-> NADH + H+ + D-Tagaturonate  (cytosol_0)
   Genes: fig|226186.12.peg.842

10. ATP L xylulose 1 phosphotransferase, EC 2.7.1.5
   ATP + L-Lyxulose <-> ADP + H+ + L-Xylulose 1-phosphate  (cytosol_0)
   Genes: fig|226186.12.peg.3825

11. D-Mannonate:NAD+ 5-oxidoreductase, EC 1.1.1.57
   NAD + D-Mannonate <-> NADH + H+ + D-Fructuronate  (cytosol_0)
   Genes: fig|226186.12.peg.1465 or fig|226186.12.peg.127

12. D glucuronate aldose ketose isomerase, EC 5.3.1.12
   Glucuronate <-> D-Fructuronate  (cytosol_0)
   Genes: fig|226186.12.peg.839

13. D-mannonate hydro-lyase, EC 4.2.1.8
   D-Mannonate -> H2O + 2-keto-3-deoxygluconate  (cytosol_0)
   Genes: fig|226186.12.peg.1464 or fig|226186.12.peg.126

14. 2-Dehydro-3-deoxy-D-gluconate:NAD+ 5-oxidoreductase, EC 1.1.1.125, 1.1.1.127
   NAD + 2-keto-3-deoxygluconate <-> NADH + H+ + 2,5-Diketo-3-deoxy-D-gluconate  (cytosol_0)
   Genes: fig|226186.12.peg.3293 or fig|226186.12.peg.3293

15. UTP:alpha-D-glucose-1-phosphate uridylyltransferase, EC 2.7.7.9
   Glucose-1-phosphate + UTP -> UDP-glucose + PPi  (cytosol_0)
   Genes: unknown gene

16. UDP glucose NAD plus 6 oxidoreductase, EC 1.1.1.22
   H2O + 2 NAD + UDP-glucose <-> 2 NADH + 3 H+ + UDPglucuronate  (cytosol_0)
   Genes: fig|226186.12.peg.1373 or fig|226186.12.peg.378 or fig|226186.12.peg.601 or fig|226186.12.peg.846

Genes: fig|226186.12.peg.1373, fig|226186.12.peg.378, fig|226186.12.peg.601, fig|226186.12.peg.846, fig|226186.12.peg.4502, fig|226186.12.peg.810, fig|226186.12.peg.352, fig|226186.12.peg.3664, fig|226186.12.peg.453, fig|226186.12.peg.436, fig|226186.12.peg.349, fig|226186.12.peg.350, fig|226186.12.peg.371, fig|226186.12.peg.811, fig|226186.12.peg.2186, fig|226186.12.peg.3293, fig|226186.12.peg.839, fig|226186.12.peg.842, fig|226186.12.peg.3825, fig|226186.12.peg.3593, fig|226186.12.peg.370, fig|226186.12.peg.2896, fig|226186.12.peg.3596, fig|226186.12.peg.355, fig|226186.12.peg.1465, fig|226186.12.peg.127, fig|226186.12.peg.1464, fig|226186.12.peg.126

Subsystem: Pentose and glucuronate interconversions